blankName (saracardoso/Metabolic_Models): Transport reactions (part 8 of 21)
Organism: Homo sapiens
4034 reactions and 586 genes.

reaction | equation | compartment | EC | gene rule | PMID
MAR00404 | dihomo-gamma-linolenate [extracellular] → dihomo-gamma-linolenate [cytosol] | several | - | SLC27A6 or FABP3 or SLC27A1 or CD36 or SLC27A3 or FABP2 or FABP1 or FABP7 or FABP5 or SLC27A4 or FABP6 or FABP4 or FABP12 or FABP9 | 12856180, 12883891, 11023036, 1554704, 18021224, 4553030, 793184, 8725559, 8781017, 12739169
MAR02476: Utilized Transport | L-carnitine [endoplasmic reticulum] + palmitolate [cytosol] → L-carnitine [cytosol] + palmitolate [endoplasmic reticulum] | several | - | - | 17466261 Closed in the default model.
MAR00351 | ATP [cytosol] + H2O [cytosol] + linolenate [cytosol] → ADP [cytosol] + H+ [cytosol] + linolenate [extracellular] + Pi [cytosol] | several | - | ABCA1 | 16858612 Closed in the default model.
MAR00348 | linolenate [extracellular] → linolenate [cytosol] | several | - | SLC27A6 or FABP3 or SLC27A1 or CD36 or SLC27A3 or FABP2 or FABP1 or FABP7 or FABP5 or SLC27A4 or FABP6 or FABP4 or FABP12 or FABP9 | 12883891, 12856180, 11023036, 1554704, 18021224, 4553030, 793184, 8725559, 8781017, 12739169
MAR07155: Transport of Octadecenoyl Coeznyme A into the Enterocytes | 2 oleate [cytosol] ⇌ 2 oleate [endoplasmic reticulum] | several | - | FABP1 | 9555061, 18511927, 9054409, 9082452, 19019918
MAR01435: Palmitate Er Export | palmitate [endoplasmic reticulum] → palmitate [cytosol] | several | - | - | - Closed in the default model.
MAR00224 | ATP [cytosol] + H2O [cytosol] + palmitate [cytosol] → ADP [cytosol] + H+ [cytosol] + palmitate [extracellular] + Pi [cytosol] | several | - | ABCA1 | 16858612 Closed in the default model.
MAR00216 | palmitate [extracellular] → palmitate [cytosol] | several | - | SLC27A6 or FABP3 or SLC27A1 or CD36 or SLC27A3 or FABP2 or FABP1 or FABP7 or FABP5 or SLC27A4 or FABP6 or FABP4 or FABP12 or FABP9 | 12883891, 12856180, 11023036, 1554704, 18021224, 4553030, 793184, 8725559, 8781017, 12739169 Closed in the default model.
MAR02425: ATP-Binding Cassette (ABC) Tcdb:3.A.1.203.3 | ATP [cytosol] + H2O [cytosol] + palmitate [cytosol] → ADP [cytosol] + H+ [cytosol] + palmitate [peroxisome] + Pi [cytosol] | several | - | ABCD1 | 18619829 Closed in the default model.
MAR09678 | palmitate [peroxisome] → palmitate [cytosol] | several | - | - | - Closed in the default model.
MAR08939 | Na+ [extracellular] + palmitate [extracellular] → Na+ [cytosol] + palmitate [cytosol] | several | 6.2.1.- | SLC27A6 or SLC27A1 or SLC27A3 or SLC27A4 | - Closed in the default model.
MAR07157: Transport of Hexadecanoate | ATP [cytosol] + CoA [cytosol] + palmitate [extracellular] → AMP [cytosol] + palmitoyl-CoA [cytosol] + PPi [cytosol] | several | - | SLC27A4 | 10518211, 20086080, 12856180, 26635907 Closed in the default model.
MAR03011 | ATP [cytosol] + H2O [cytosol] + palmitoyl-CoA [cytosol] → ADP [cytosol] + H+ [cytosol] + palmitoyl-CoA [peroxisome] + Pi [cytosol] | several | - | IDH3G or PDZD4 or ABCD1 or SLC6A8 or PNCK or DUSP9 or SSR4 or SRPK3 or BCAP31 or PLXNB3 or L1CAM | 18619829 Closed in the default model.
MAR01633: Fatty Acid Intracellular Transport | palmitoyl-CoA [cytosol] → palmitoyl-CoA [peroxisome] | several | - | - | - Closed in the default model.
MAR07190: Transport of Palmitoyl Coenzyme A | 2 palmitoyl-CoA [cytosol] ⇌ 2 palmitoyl-CoA [endoplasmic reticulum] | several | - | FABP1 | 9555061, 18511927, 9054409, 9082452, 19019918
MAR00225 | palmitolate [extracellular] → palmitolate [cytosol] | several | - | SLC27A6 or FABP3 or SLC27A1 or CD36 or SLC27A3 or FABP2 or FABP1 or FABP7 or FABP5 or SLC27A4 or FABP6 or FABP4 or FABP12 or FABP9 | 12856180, 12883891, 11023036, 1554704, 18021224, 4553030, 793184, 8725559, 8781017, 12739169 Closed in the default model.
MAR00231 | ATP [cytosol] + H2O [cytosol] + palmitolate [cytosol] → ADP [cytosol] + H+ [cytosol] + palmitolate [extracellular] + Pi [cytosol] | several | - | ABCA1 | 16858612 Closed in the default model.
MAR06256 | leukotriene F4 [cytosol] → leukotriene F4 [extracellular] | several | - | SLC22A10 | 12883891, 12856180, 11023036, 1554704, 18021224, 4553030, 793184, 8725559, 8781017, 12739169 Closed in the default model.
MAR06157 | glutathionyl-leukotriene C4 [cytosol] + HCO3- [cytosol] + leukotriene F4 [extracellular] → glutathionyl-leukotriene C4 [extracellular] + HCO3- [extracellular] + leukotriene F4 [cytosol] | several | - | SLCO1B1 | 14579113, 11076396 Closed in the default model.
MAR06158 | HCO3- [cytosol] + leukotriene F4 [extracellular] + S-glutathionyl-2-4-dinitrobenzene [cytosol] → HCO3- [extracellular] + leukotriene F4 [cytosol] + S-glutathionyl-2-4-dinitrobenzene [extracellular] | several | - | SLCO1B1 | 14579113, 11076396 Closed in the default model.
MAR06159 | HCO3- [cytosol] + leukotriene F4 [extracellular] + S-glutathionyl-ethacrynic acid [cytosol] → HCO3- [extracellular] + leukotriene F4 [cytosol] + S-glutathionyl-ethacrynic acid [extracellular] | several | - | SLCO1B1 | 14579113, 11076396 Closed in the default model.
MAR06255 | leukotriene B4 [cytosol] → leukotriene B4 [extracellular] | several | - | SLC22A10 | 12883891, 12856180, 11023036, 1554704, 18021224, 4553030, 793184, 8725559, 8781017, 12739169 Closed in the default model.
MAR06151 | glutathionyl-leukotriene C4 [cytosol] + HCO3- [cytosol] + leukotriene B4 [extracellular] → glutathionyl-leukotriene C4 [extracellular] + HCO3- [extracellular] + leukotriene B4 [cytosol] | several | - | SLCO1B1 | 14579113, 11076396 Closed in the default model.
MAR01104 | leukotriene B4 [cytosol] ⇌ leukotriene B4 [peroxisome] | several | - | - | -
MAR08915 | leukotriene B4 [cytosol] ⇌ leukotriene B4 [endoplasmic reticulum] | several | - | - | -
MAR06152 | HCO3- [cytosol] + leukotriene B4 [extracellular] + S-glutathionyl-2-4-dinitrobenzene [cytosol] → HCO3- [extracellular] + leukotriene B4 [cytosol] + S-glutathionyl-2-4-dinitrobenzene [extracellular] | several | - | SLCO1B1 | 14579113, 11076396 Closed in the default model.
MAR06153 | HCO3- [cytosol] + leukotriene B4 [extracellular] + S-glutathionyl-ethacrynic acid [cytosol] → HCO3- [extracellular] + leukotriene B4 [cytosol] + S-glutathionyl-ethacrynic acid [extracellular] | several | - | SLCO1B1 | 14579113, 11076396 Closed in the default model.
MAR06270 | prostaglandin F1alpha [cytosol] → prostaglandin F1alpha [extracellular] | several | - | SLC22A10 | 12883891, 12856180, 11023036, 1554704, 18021224, 4553030, 793184, 8725559, 8781017, 12739169 Closed in the default model.
MAR06197 | HCO3- [cytosol] + prostaglandin F1alpha [extracellular] + S-glutathionyl-2-4-dinitrobenzene [cytosol] → HCO3- [extracellular] + prostaglandin F1alpha [cytosol] + S-glutathionyl-2-4-dinitrobenzene [extracellular] | several | - | SLCO1B1 | 14579113, 11076396 Closed in the default model.
MAR06198 | HCO3- [cytosol] + prostaglandin F1alpha [extracellular] + S-glutathionyl-ethacrynic acid [cytosol] → HCO3- [extracellular] + prostaglandin F1alpha [cytosol] + S-glutathionyl-ethacrynic acid [extracellular] | several | - | SLCO1B1 | 14579113, 11076396 Closed in the default model.
MAR06235 | GSH [cytosol] + HCO3- [cytosol] + prostaglandin F1alpha [extracellular] → GSH [extracellular] + HCO3- [extracellular] + prostaglandin F1alpha [cytosol] | several | - | SLCO2A1 | 11076394, 11076396, 14579113 Closed in the default model.
MAR06262 | prostaglandin B2 [cytosol] → prostaglandin B2 [extracellular] | several | - | SLC22A10 | 12883891, 12856180, 11023036, 1554704, 18021224, 4553030, 793184, 8725559, 8781017, 12739169 Closed in the default model.
MAR06173 | HCO3- [cytosol] + prostaglandin B2 [extracellular] + S-glutathionyl-2-4-dinitrobenzene [cytosol] → HCO3- [extracellular] + prostaglandin B2 [cytosol] + S-glutathionyl-2-4-dinitrobenzene [extracellular] | several | - | SLCO1B1 | 14579113, 11076396 Closed in the default model.
MAR06174 | HCO3- [cytosol] + prostaglandin B2 [extracellular] + S-glutathionyl-ethacrynic acid [cytosol] → HCO3- [extracellular] + prostaglandin B2 [cytosol] + S-glutathionyl-ethacrynic acid [extracellular] | several | - | SLCO1B1 | 14579113, 11076396 Closed in the default model.
MAR06227 | GSH [cytosol] + HCO3- [cytosol] + prostaglandin B2 [extracellular] → GSH [extracellular] + HCO3- [extracellular] + prostaglandin B2 [cytosol] | several | - | SLCO2A1 | 11076394, 11076396, 14579113 Closed in the default model.
MAR05443 | ATP [cytosol] + glutathionyl-leukotriene C4 [cytosol] + H2O [cytosol] → ADP [cytosol] + glutathionyl-leukotriene C4 [extracellular] + H+ [cytosol] + Pi [cytosol] | several | - | ABCC5 | - Closed in the default model.
MAR06108 | bilirubin [extracellular] + glutathionyl-leukotriene C4 [cytosol] + HCO3- [cytosol] → bilirubin [cytosol] + glutathionyl-leukotriene C4 [extracellular] + HCO3- [extracellular] | several | - | SLCO1A2 and SLCO1B3 | 14579113, 11076396 Closed in the default model.
MAR06123 | arachidonate [extracellular] + glutathionyl-leukotriene C4 [cytosol] + HCO3- [cytosol] → arachidonate [cytosol] + glutathionyl-leukotriene C4 [extracellular] + HCO3- [extracellular] | several | - | SLCO1B1 | 14579113, 11076396 Closed in the default model.
MAR00411 | arachidonate [cytosol] + ATP [cytosol] + H2O [cytosol] → ADP [cytosol] + arachidonate [extracellular] + H+ [cytosol] + Pi [cytosol] | several | - | ABCA1 | 16858612 Closed in the default model.
MAR00408 | arachidonate [extracellular] → arachidonate [cytosol] | several | - | SLC27A6 or FABP3 or SLC27A1 or CD36 or SLC27A3 or FABP2 or FABP1 or FABP7 or FABP5 or SLC27A4 or FABP6 or FABP4 or FABP12 or FABP9 | 12883891, 12856180, 11023036, 1554704, 18021224, 4553030, 793184, 8725559, 8781017, 12739169
MAR00984 | arachidonate [cytosol] ⇌ arachidonate [nucleus] | several | - | - | -
MAR02424: ATP-Binding Cassette (ABC) Tcdb:3.A.1.203.3 | arachidonate [cytosol] + ATP [cytosol] + H2O [cytosol] → ADP [cytosol] + arachidonate [peroxisome] + H+ [cytosol] + Pi [cytosol] | several | - | ABCD1 | 18619829
MAR06124 | arachidonate [extracellular] + HCO3- [cytosol] + S-glutathionyl-2-4-dinitrobenzene [cytosol] → arachidonate [cytosol] + HCO3- [extracellular] + S-glutathionyl-2-4-dinitrobenzene [extracellular] | several | - | SLCO1B1 | 14579113, 11076396 Closed in the default model.
MAR06125 | arachidonate [extracellular] + HCO3- [cytosol] + S-glutathionyl-ethacrynic acid [cytosol] → arachidonate [cytosol] + HCO3- [extracellular] + S-glutathionyl-ethacrynic acid [extracellular] | several | - | SLCO1B1 | 14579113, 11076396 Closed in the default model.
MAR06218 | arachidonate [extracellular] + GSH [cytosol] + HCO3- [cytosol] → arachidonate [cytosol] + GSH [extracellular] + HCO3- [extracellular] | several | - | SLCO2A1 | 11076394, 11076396, 14579113 Closed in the default model.
MAR08943 | arachidonate [extracellular] + Na+ [extracellular] → arachidonate [cytosol] + Na+ [cytosol] | several | 6.2.1.- | SLC27A6 or SLC27A1 or SLC27A3 or SLC27A4 | - Closed in the default model.
MAR09870: Arachidonate (N-C18:1) Transport by FATP | arachidonate [extracellular] + ATP [cytosol] + CoA [cytosol] → AMP [cytosol] + arachidonyl-CoA [cytosol] + PPi [cytosol] | several | - | SLC27A1 or SLC27A4 | - Closed in the default model.
MAR03014 | arachidonyl-CoA [cytosol] + ATP [cytosol] + H2O [cytosol] → ADP [cytosol] + arachidonyl-CoA [peroxisome] + H+ [cytosol] + Pi [cytosol] | several | - | IDH3G or PDZD4 or ABCD1 or SLC6A8 or PNCK or DUSP9 or SSR4 or SRPK3 or BCAP31 or PLXNB3 or L1CAM | 18619829 Closed in the default model.
MAR00077: Fatty Acid Intracellular Transport | arachidonyl-CoA [cytosol] → arachidonyl-CoA [peroxisome] | several | 2.3.1.21 | - | - Closed in the default model.
MAR06148 | glutathionyl-leukotriene C4 [cytosol] + HCO3- [cytosol] + leukotriene A4 [extracellular] → glutathionyl-leukotriene C4 [extracellular] + HCO3- [extracellular] + leukotriene A4 [cytosol] | several | - | SLCO1B1 | 14579113, 11076396 Closed in the default model.
MAR06254 | leukotriene A4 [cytosol] → leukotriene A4 [extracellular] | several | - | SLC22A10 | 12883891, 12856180, 11023036, 1554704, 18021224, 4553030, 793184, 8725559, 8781017, 12739169 Closed in the default model.
MAR06149 | HCO3- [cytosol] + leukotriene A4 [extracellular] + S-glutathionyl-2-4-dinitrobenzene [cytosol] → HCO3- [extracellular] + leukotriene A4 [cytosol] + S-glutathionyl-2-4-dinitrobenzene [extracellular] | several | - | SLCO1B1 | 14579113, 11076396 Closed in the default model.
MAR01094 | leukotriene A4 [cytosol] → leukotriene A4 [nucleus] | several | - | - | - Closed in the default model.
MAR08914 | leukotriene A4 [cytosol] → leukotriene A4 [endoplasmic reticulum] | several | - | - | - Closed in the default model.
MAR06150 | HCO3- [cytosol] + leukotriene A4 [extracellular] + S-glutathionyl-ethacrynic acid [cytosol] → HCO3- [extracellular] + leukotriene A4 [cytosol] + S-glutathionyl-ethacrynic acid [extracellular] | several | - | SLCO1B1 | 14579113, 11076396 Closed in the default model.
MAR06221 | GSH [cytosol] + HCO3- [cytosol] + leukotriene A4 [extracellular] → GSH [extracellular] + HCO3- [extracellular] + leukotriene A4 [cytosol] | several | - | SLCO2A1 | 11076394, 11076396, 14579113 Closed in the default model.
MAR06160 | bilirubin-monoglucuronoside [extracellular] + glutathionyl-leukotriene C4 [cytosol] + HCO3- [cytosol] → bilirubin-monoglucuronoside [cytosol] + glutathionyl-leukotriene C4 [extracellular] + HCO3- [extracellular] | several | - | SLCO1B1 | 14579113, 11076396 Closed in the default model.
MAR06258 | bilirubin-monoglucuronoside [cytosol] → bilirubin-monoglucuronoside [extracellular] | several | - | SLC22A10 | 12883891, 12856180, 11023036, 1554704, 18021224, 4553030, 793184, 8725559, 8781017, 12739169 Closed in the default model.
MAR06107 | bilirubin-monoglucuronoside [extracellular] + GSH [cytosol] + HCO3- [cytosol] → bilirubin-monoglucuronoside [cytosol] + GSH [extracellular] + HCO3- [extracellular] | several | - | SLCO1B1 | 11076394, 11076396, 14579113 Closed in the default model.
MAR08633 | ATP [cytosol] + bilirubin-monoglucuronoside [cytosol] + H2O [cytosol] → ADP [cytosol] + bilirubin-monoglucuronoside [extracellular] + H+ [cytosol] + Pi [cytosol] | several | - | ABCC1 | - Closed in the default model.
MAR06161 | bilirubin-monoglucuronoside [extracellular] + HCO3- [cytosol] + S-glutathionyl-2-4-dinitrobenzene [cytosol] → bilirubin-monoglucuronoside [cytosol] + HCO3- [extracellular] + S-glutathionyl-2-4-dinitrobenzene [extracellular] | several | - | SLCO1B1 | 14579113, 11076396 Closed in the default model.
MAR00090: Glucuronidated Compound Transport | bilirubin-monoglucuronoside [cytosol] ⇌ bilirubin-monoglucuronoside [endoplasmic reticulum] | several | - | - | -
MAR01897 | ATP [endoplasmic reticulum] + bilirubin-monoglucuronoside [endoplasmic reticulum] + H2O [endoplasmic reticulum] → ADP [endoplasmic reticulum] + bilirubin-monoglucuronoside [extracellular] + H+ [endoplasmic reticulum] + Pi [endoplasmic reticulum] | several | - | ABCC2 or ABCC1 | 16983557, 16847695 Closed in the default model.
MAR06162 | bilirubin-monoglucuronoside [extracellular] + HCO3- [cytosol] + S-glutathionyl-ethacrynic acid [cytosol] → bilirubin-monoglucuronoside [cytosol] + HCO3- [extracellular] + S-glutathionyl-ethacrynic acid [extracellular] | several | - | SLCO1B1 | 14579113, 11076396 Closed in the default model.
MAR08632 | bilirubin-monoglucuronoside [extracellular] + HCO3- [cytosol] → bilirubin-monoglucuronoside [cytosol] + HCO3- [extracellular] | several | - | SLCO1B3 or SLCO1B1 | - Closed in the default model.
MAR06163 | glutathionyl-leukotriene C4 [cytosol] + HCO3- [cytosol] + prostaglandin A1 [extracellular] → glutathionyl-leukotriene C4 [extracellular] + HCO3- [extracellular] + prostaglandin A1 [cytosol] | several | - | SLCO1B1 | 14579113, 11076396 Closed in the default model.
MAR06259 | prostaglandin A1 [cytosol] ⇌ prostaglandin A1 [extracellular] | several | - | SLC22A10 | 12883891, 12856180, 11023036, 1554704, 18021224, 4553030, 793184, 8725559, 8781017, 12739169
MAR06164 | HCO3- [cytosol] + prostaglandin A1 [extracellular] + S-glutathionyl-2-4-dinitrobenzene [cytosol] → HCO3- [extracellular] + prostaglandin A1 [cytosol] + S-glutathionyl-2-4-dinitrobenzene [extracellular] | several | - | SLCO1B1 | 14579113, 11076396 Closed in the default model.
MAR06165 | HCO3- [cytosol] + prostaglandin A1 [extracellular] + S-glutathionyl-ethacrynic acid [cytosol] → HCO3- [extracellular] + prostaglandin A1 [cytosol] + S-glutathionyl-ethacrynic acid [extracellular] | several | - | SLCO1B1 | 14579113, 11076396 Closed in the default model.
MAR06224 | GSH [cytosol] + HCO3- [cytosol] + prostaglandin A1 [extracellular] → GSH [extracellular] + HCO3- [extracellular] + prostaglandin A1 [cytosol] | several | - | SLCO2A1 | 11076394, 11076396, 14579113 Closed in the default model.
MAR06169 | glutathionyl-leukotriene C4 [cytosol] + HCO3- [cytosol] + prostaglandin B1 [extracellular] → glutathionyl-leukotriene C4 [extracellular] + HCO3- [extracellular] + prostaglandin B1 [cytosol] | several | - | SLCO1B1 | 14579113, 11076396 Closed in the default model.
MAR06261 | prostaglandin B1 [cytosol] → prostaglandin B1 [extracellular] | several | - | SLC22A10 | 12883891, 12856180, 11023036, 1554704, 18021224, 4553030, 793184, 8725559, 8781017, 12739169 Closed in the default model.
MAR06170 | HCO3- [cytosol] + prostaglandin B1 [extracellular] + S-glutathionyl-2-4-dinitrobenzene [cytosol] → HCO3- [extracellular] + prostaglandin B1 [cytosol] + S-glutathionyl-2-4-dinitrobenzene [extracellular] | several | - | SLCO1B1 | 14579113, 11076396 Closed in the default model.
MAR06171 | HCO3- [cytosol] + prostaglandin B1 [extracellular] + S-glutathionyl-ethacrynic acid [cytosol] → HCO3- [extracellular] + prostaglandin B1 [cytosol] + S-glutathionyl-ethacrynic acid [extracellular] | several | - | SLCO1B1 | 14579113, 11076396 Closed in the default model.
MAR06226 | GSH [cytosol] + HCO3- [cytosol] + prostaglandin B1 [extracellular] → GSH [extracellular] + HCO3- [extracellular] + prostaglandin B1 [cytosol] | several | - | SLCO2A1 | 11076394, 11076396, 14579113 Closed in the default model.
MAR06175 | glutathionyl-leukotriene C4 [cytosol] + HCO3- [cytosol] + prostaglandin C1 [extracellular] → glutathionyl-leukotriene C4 [extracellular] + HCO3- [extracellular] + prostaglandin C1 [cytosol] | several | - | SLCO1B1 | 14579113, 11076396 Closed in the default model.
MAR06263 | prostaglandin C1 [cytosol] → prostaglandin C1 [extracellular] | several | - | SLC22A10 | 12883891, 12856180, 11023036, 1554704, 18021224, 4553030, 793184, 8725559, 8781017, 12739169 Closed in the default model.
MAR06176 | HCO3- [cytosol] + prostaglandin C1 [extracellular] + S-glutathionyl-2-4-dinitrobenzene [cytosol] → HCO3- [extracellular] + prostaglandin C1 [cytosol] + S-glutathionyl-2-4-dinitrobenzene [extracellular] | several | - | SLCO1B1 | 14579113, 11076396 Closed in the default model.
MAR06177 | HCO3- [cytosol] + prostaglandin C1 [extracellular] + S-glutathionyl-ethacrynic acid [cytosol] → HCO3- [extracellular] + prostaglandin C1 [cytosol] + S-glutathionyl-ethacrynic acid [extracellular] | several | - | SLCO1B1 | 14579113, 11076396 Closed in the default model.
MAR06228 | GSH [cytosol] + HCO3- [cytosol] + prostaglandin C1 [extracellular] → GSH [extracellular] + HCO3- [extracellular] + prostaglandin C1 [cytosol] | several | - | SLCO2A1 | 11076394, 11076396, 14579113 Closed in the default model.
MAR06178 | glutathionyl-leukotriene C4 [cytosol] + HCO3- [cytosol] + prostaglandin C2 [extracellular] → glutathionyl-leukotriene C4 [extracellular] + HCO3- [extracellular] + prostaglandin C2 [cytosol] | several | - | SLCO1B1 | 14579113, 11076396 Closed in the default model.
MAR06264 | prostaglandin C2 [cytosol] → prostaglandin C2 [extracellular] | several | - | SLC22A10 | 12883891, 12856180, 11023036, 1554704, 18021224, 4553030, 793184, 8725559, 8781017, 12739169 Closed in the default model.
MAR06179 | HCO3- [cytosol] + prostaglandin C2 [extracellular] + S-glutathionyl-2-4-dinitrobenzene [cytosol] → HCO3- [extracellular] + prostaglandin C2 [cytosol] + S-glutathionyl-2-4-dinitrobenzene [extracellular] | several | - | SLCO1B1 | 14579113, 11076396 Closed in the default model.
MAR06180 | HCO3- [cytosol] + prostaglandin C2 [extracellular] + S-glutathionyl-ethacrynic acid [cytosol] → HCO3- [extracellular] + prostaglandin C2 [cytosol] + S-glutathionyl-ethacrynic acid [extracellular] | several | - | SLCO1B1 | 14579113, 11076396 Closed in the default model.
MAR06229 | GSH [cytosol] + HCO3- [cytosol] + prostaglandin C2 [extracellular] → GSH [extracellular] + HCO3- [extracellular] + prostaglandin C2 [cytosol] | several | - | SLCO2A1 | 11076394, 11076396, 14579113 Closed in the default model.
MAR06181 | glutathionyl-leukotriene C4 [cytosol] + HCO3- [cytosol] + prostaglandin D1 [extracellular] → glutathionyl-leukotriene C4 [extracellular] + HCO3- [extracellular] + prostaglandin D1 [cytosol] | several | - | SLCO1B1 | 14579113, 11076396 Closed in the default model.
MAR06265 | prostaglandin D1 [cytosol] → prostaglandin D1 [extracellular] | several | - | SLC22A10 | 12883891, 12856180, 11023036, 1554704, 18021224, 4553030, 793184, 8725559, 8781017, 12739169 Closed in the default model.
MAR06182 | HCO3- [cytosol] + prostaglandin D1 [extracellular] + S-glutathionyl-2-4-dinitrobenzene [cytosol] → HCO3- [extracellular] + prostaglandin D1 [cytosol] + S-glutathionyl-2-4-dinitrobenzene [extracellular] | several | - | SLCO1B1 | 14579113, 11076396 Closed in the default model.
MAR06183 | HCO3- [cytosol] + prostaglandin D1 [extracellular] + S-glutathionyl-ethacrynic acid [cytosol] → HCO3- [extracellular] + prostaglandin D1 [cytosol] + S-glutathionyl-ethacrynic acid [extracellular] | several | - | SLCO1B1 | 14579113, 11076396 Closed in the default model.
MAR06230 | GSH [cytosol] + HCO3- [cytosol] + prostaglandin D1 [extracellular] → GSH [extracellular] + HCO3- [extracellular] + prostaglandin D1 [cytosol] | several | - | SLCO2A1 | 11076394, 11076396, 14579113 Closed in the default model.
MAR06184 | glutathionyl-leukotriene C4 [cytosol] + HCO3- [cytosol] + prostaglandin D2 [extracellular] → glutathionyl-leukotriene C4 [extracellular] + HCO3- [extracellular] + prostaglandin D2 [cytosol] | several | - | SLCO1B1 | 14579113, 11076396 Closed in the default model.
MAR01331 | prostaglandin D2 [cytosol] ⇌ prostaglandin D2 [endoplasmic reticulum] | several | - | - | -
MAR06187 | glutathionyl-leukotriene C4 [cytosol] + HCO3- [cytosol] + prostaglandin D3 [extracellular] → glutathionyl-leukotriene C4 [extracellular] + HCO3- [extracellular] + prostaglandin D3 [cytosol] | several | - | SLCO1B1 | 14579113, 11076396 Closed in the default model.
MAR06267 | prostaglandin D3 [cytosol] → prostaglandin D3 [extracellular] | several | - | SLC22A10 | 12883891, 12856180, 11023036, 1554704, 18021224, 4553030, 793184, 8725559, 8781017, 12739169 Closed in the default model.
MAR06188 | HCO3- [cytosol] + prostaglandin D3 [extracellular] + S-glutathionyl-2-4-dinitrobenzene [cytosol] → HCO3- [extracellular] + prostaglandin D3 [cytosol] + S-glutathionyl-2-4-dinitrobenzene [extracellular] | several | - | SLCO1B1 | 14579113, 11076396 Closed in the default model.
MAR06189 | HCO3- [cytosol] + prostaglandin D3 [extracellular] + S-glutathionyl-ethacrynic acid [cytosol] → HCO3- [extracellular] + prostaglandin D3 [cytosol] + S-glutathionyl-ethacrynic acid [extracellular] | several | - | SLCO1B1 | 14579113, 11076396 Closed in the default model.
MAR06232 | GSH [cytosol] + HCO3- [cytosol] + prostaglandin D3 [extracellular] → GSH [extracellular] + HCO3- [extracellular] + prostaglandin D3 [cytosol] | several | - | SLCO2A1 | 11076394, 11076396, 14579113 Closed in the default model.
MAR06190 | glutathionyl-leukotriene C4 [cytosol] + HCO3- [cytosol] + prostaglandin E1 [extracellular] → glutathionyl-leukotriene C4 [extracellular] + HCO3- [extracellular] + prostaglandin E1 [cytosol] | several | - | SLCO1B1 | 14579113, 11076396 Closed in the default model.
MAR08934 | ATP [cytosol] + H2O [cytosol] + prostaglandin E1 [cytosol] → ADP [cytosol] + H+ [cytosol] + Pi [cytosol] + prostaglandin E1 [extracellular] | several | - | ABCC4 | - Closed in the default model.
MAR06191 | HCO3- [cytosol] + prostaglandin E1 [extracellular] + S-glutathionyl-2-4-dinitrobenzene [cytosol] → HCO3- [extracellular] + prostaglandin E1 [cytosol] + S-glutathionyl-2-4-dinitrobenzene [extracellular] | several | - | SLCO1B1 | 14579113, 11076396 Closed in the default model.
MAR06192 | HCO3- [cytosol] + prostaglandin E1 [extracellular] + S-glutathionyl-ethacrynic acid [cytosol] → HCO3- [extracellular] + prostaglandin E1 [cytosol] + S-glutathionyl-ethacrynic acid [extracellular] | several | - | SLCO1B1 | 14579113, 11076396 Closed in the default model.
MAR06233 | GSH [cytosol] + HCO3- [cytosol] + prostaglandin E1 [extracellular] → GSH [extracellular] + HCO3- [extracellular] + prostaglandin E1 [cytosol] | several | - | SLCO2A1 | 11076394, 11076396, 14579113 Closed in the default model.
MAR06268 | prostaglandin E1 [extracellular] → prostaglandin E1 [cytosol] | several | - | SLCO2A1 or SLCO3A1 | 12883891, 12856180, 11023036, 1554704, 18021224, 4553030, 793184, 8725559, 8781017, 12739169
MAR08933 | HCO3- [cytosol] + prostaglandin E1 [extracellular] → HCO3- [extracellular] + prostaglandin E1 [cytosol] | several | - | SLCO2A1 | - Closed in the default model.
MAR06199 | glutathionyl-leukotriene C4 [cytosol] + HCO3- [cytosol] + prostaglandin F2alpha [extracellular] → glutathionyl-leukotriene C4 [extracellular] + HCO3- [extracellular] + prostaglandin F2alpha [cytosol] | several | - | SLCO1B1 | 14579113, 11076396 Closed in the default model.
MAR06202 | glutathionyl-leukotriene C4 [cytosol] + HCO3- [cytosol] + prostaglandin F2beta [extracellular] → glutathionyl-leukotriene C4 [extracellular] + HCO3- [extracellular] + prostaglandin F2beta [cytosol] | several | - | SLCO1B1 | 14579113, 11076396 Closed in the default model.
MAR06271 | prostaglandin F2beta [cytosol] → prostaglandin F2beta [extracellular] | several | - | SLC22A10 | 12883891, 12856180, 11023036, 1554704, 18021224, 4553030, 793184, 8725559, 8781017, 12739169 Closed in the default model.
MAR06203 | HCO3- [cytosol] + prostaglandin F2beta [extracellular] + S-glutathionyl-2-4-dinitrobenzene [cytosol] → HCO3- [extracellular] + prostaglandin F2beta [cytosol] + S-glutathionyl-2-4-dinitrobenzene [extracellular] | several | - | SLCO1B1 | 14579113, 11076396 Closed in the default model.
MAR06204 | HCO3- [cytosol] + prostaglandin F2beta [extracellular] + S-glutathionyl-ethacrynic acid [cytosol] → HCO3- [extracellular] + prostaglandin F2beta [cytosol] + S-glutathionyl-ethacrynic acid [extracellular] | several | - | SLCO1B1 | 14579113, 11076396 Closed in the default model.
MAR06237 | GSH [cytosol] + HCO3- [cytosol] + prostaglandin F2beta [extracellular] → GSH [extracellular] + HCO3- [extracellular] + prostaglandin F2beta [cytosol] | several | - | SLCO2A1 | 11076394, 11076396, 14579113 Closed in the default model.
MAR06205 | glutathionyl-leukotriene C4 [cytosol] + HCO3- [cytosol] + prostaglandin G2 [extracellular] → glutathionyl-leukotriene C4 [extracellular] + HCO3- [extracellular] + prostaglandin G2 [cytosol] | several | - | SLCO1B1 | 14579113, 11076396 Closed in the default model.
MAR06272 | prostaglandin G2 [cytosol] → prostaglandin G2 [extracellular] | several | - | SLC22A10 | 12883891, 12856180, 11023036, 1554704, 18021224, 4553030, 793184, 8725559, 8781017, 12739169 Closed in the default model.
MAR06206 | HCO3- [cytosol] + prostaglandin G2 [extracellular] + S-glutathionyl-2-4-dinitrobenzene [cytosol] → HCO3- [extracellular] + prostaglandin G2 [cytosol] + S-glutathionyl-2-4-dinitrobenzene [extracellular] | several | - | SLCO1B1 | 14579113, 11076396 Closed in the default model.
MAR01306 | prostaglandin G2 [cytosol] → prostaglandin G2 [endoplasmic reticulum] | several | - | - | - Closed in the default model.
MAR06207 | HCO3- [cytosol] + prostaglandin G2 [extracellular] + S-glutathionyl-ethacrynic acid [cytosol] → HCO3- [extracellular] + prostaglandin G2 [cytosol] + S-glutathionyl-ethacrynic acid [extracellular] | several | - | SLCO1B1 | 14579113, 11076396 Closed in the default model.
MAR06238 | GSH [cytosol] + HCO3- [cytosol] + prostaglandin G2 [extracellular] → GSH [extracellular] + HCO3- [extracellular] + prostaglandin G2 [cytosol] | several | - | SLCO2A1 | 11076394, 11076396, 14579113 Closed in the default model.
MAR06208 | glutathionyl-leukotriene C4 [cytosol] + HCO3- [cytosol] + prostaglandin H2 [extracellular] → glutathionyl-leukotriene C4 [extracellular] + HCO3- [extracellular] + prostaglandin H2 [cytosol] | several | - | SLCO1B1 | 14579113, 11076396 Closed in the default model.
MAR06273 | prostaglandin H2 [cytosol] → prostaglandin H2 [extracellular] | several | - | SLC22A10 | 12883891, 12856180, 11023036, 1554704, 18021224, 4553030, 793184, 8725559, 8781017, 12739169 Closed in the default model.
MAR06209 | HCO3- [cytosol] + prostaglandin H2 [extracellular] + S-glutathionyl-2-4-dinitrobenzene [cytosol] → HCO3- [extracellular] + prostaglandin H2 [cytosol] + S-glutathionyl-2-4-dinitrobenzene [extracellular] | several | - | SLCO1B1 | 14579113, 11076396 Closed in the default model.
MAR01311 | prostaglandin H2 [cytosol] → prostaglandin H2 [endoplasmic reticulum] | several | - | - | - Closed in the default model.
MAR06210 | HCO3- [cytosol] + prostaglandin H2 [extracellular] + S-glutathionyl-ethacrynic acid [cytosol] → HCO3- [extracellular] + prostaglandin H2 [cytosol] + S-glutathionyl-ethacrynic acid [extracellular] | several | - | SLCO1B1 | 14579113, 11076396 Closed in the default model.
MAR06239 | GSH [cytosol] + HCO3- [cytosol] + prostaglandin H2 [extracellular] → GSH [extracellular] + HCO3- [extracellular] + prostaglandin H2 [cytosol] | several | - | SLCO2A1 | 11076394, 11076396, 14579113 Closed in the default model.
MAR08936 | HCO3- [cytosol] + prostaglandin H2 [extracellular] → HCO3- [extracellular] + prostaglandin H2 [cytosol] | several | - | SLCO2A1 | - Closed in the default model.
MAR06211 | glutathionyl-leukotriene C4 [cytosol] + HCO3- [cytosol] + prostaglandin I2 [extracellular] → glutathionyl-leukotriene C4 [extracellular] + HCO3- [extracellular] + prostaglandin I2 [cytosol] | several | - | SLCO1B1 | 14579113, 11076396 Closed in the default model.
MAR06274 | prostaglandin I2 [cytosol] → prostaglandin I2 [extracellular] | several | - | SLC22A10 | 12883891, 12856180, 11023036, 1554704, 18021224, 4553030, 793184, 8725559, 8781017, 12739169 Closed in the default model.
MAR06212 | HCO3- [cytosol] + prostaglandin I2 [extracellular] + S-glutathionyl-2-4-dinitrobenzene [cytosol] → HCO3- [extracellular] + prostaglandin I2 [cytosol] + S-glutathionyl-2-4-dinitrobenzene [extracellular] | several | - | SLCO1B1 | 14579113, 11076396 Closed in the default model.
MAR01309 | prostaglandin I2 [cytosol] → prostaglandin I2 [endoplasmic reticulum] | several | - | - | - Closed in the default model.
MAR10395: Formation of Prostaglandin I2 | prostaglandin I2 → 15-Keto-Prostaglandin F2A | cytosol | - | - | 21962087 Closed in the default model.
MAR06213 | HCO3- [cytosol] + prostaglandin I2 [extracellular] + S-glutathionyl-ethacrynic acid [cytosol] → HCO3- [extracellular] + prostaglandin I2 [cytosol] + S-glutathionyl-ethacrynic acid [extracellular] | several | - | SLCO1B1 | 14579113, 11076396 Closed in the default model.
MAR06240 | GSH [cytosol] + HCO3- [cytosol] + prostaglandin I2 [extracellular] → GSH [extracellular] + HCO3- [extracellular] + prostaglandin I2 [cytosol] | several | - | SLCO2A1 | 11076394, 11076396, 14579113 Closed in the default model.
MAR08937 | HCO3- [cytosol] + prostaglandin I2 [extracellular] → HCO3- [extracellular] + prostaglandin I2 [cytosol] | several | - | - | - Closed in the default model.
MAR02390: Resistance-Nodulation-Cell Division (Rnd) Tcdb:2.A.60.1.14 | glutathionyl-leukotriene C4 [cytosol] + HCO3- [cytosol] + Chenodeoxycholate [extracellular] → glutathionyl-leukotriene C4 [extracellular] + HCO3- [extracellular] + Chenodeoxycholate [cytosol] | several | - | SLCO1A2 | 11076394, 11076396, 14579113
MAR02276: ATP-Binding Cassette (ABC) Tcdb:3.A.1.208.2 | ATP [cytosol] + H2O [cytosol] + Chenodeoxycholate [cytosol] → ADP [cytosol] + H+ [cytosol] + Pi [cytosol] + Chenodeoxycholate [extracellular] | several | - | ABCC2 | 14716480, 15209530, 15297262 Closed in the default model.
MAR02384: Glycoside-Pentoside-Hexuronide (Gph):Cation Symporter Tcdb:2.A.28.1.1 | 2 Na+ [extracellular] + Chenodeoxycholate [extracellular] → 2 Na+ [cytosol] + Chenodeoxycholate [cytosol] | several | - | SLC10A1 | 11076396, 11819755, 17404808, 6384004 Closed in the default model.
MAR02277: Facilitated Diffusion | Chenodeoxycholate [cytosol] → Chenodeoxycholate [endoplasmic reticulum] | several | - | - | 15975683 Closed in the default model.
MAR10447: Formation of Sulfochenodeoxycholate | PAPS + Chenodeoxycholate → H+ + PAP + sulfochenodeoxycholate | cytosol | - | SULT2A1 | 19131563, 16949895 Closed in the default model.
MAR02392: Resistance-Nodulation-Cell Division (Rnd) Tcdb:2.A.60.1.14 | HCO3- [cytosol] + S-glutathionyl-2-4-dinitrobenzene [cytosol] + Chenodeoxycholate [extracellular] → HCO3- [extracellular] + S-glutathionyl-2-4-dinitrobenzene [extracellular] + Chenodeoxycholate [cytosol] | several | - | SLCO1A2 | 11076394, 11076396, 14579113 Closed in the default model.
MAR02394: Resistance-Nodulation-Cell Division (Rnd) Tcdb:2.A.60.1.14 | HCO3- [cytosol] + S-glutathionyl-ethacrynic acid [cytosol] + Chenodeoxycholate [extracellular] → HCO3- [extracellular] + S-glutathionyl-ethacrynic acid [extracellular] + Chenodeoxycholate [cytosol] | several | - | SLCO1A2 | 11076394, 11076396, 14579113 Closed in the default model.
MAR02396: Resistance-Nodulation-Cell Division (Rnd) Tcdb:2.A.60.1.5 | glutathionyl-leukotriene C4 [cytosol] + HCO3- [cytosol] + 10-HETE [extracellular] → 10-HETE [cytosol] + glutathionyl-leukotriene C4 [extracellular] + HCO3- [extracellular] | several | - | SLCO1B1 | 11076396, 14579113 Closed in the default model.
MAR10409: Transport of W-Hydroxyl Arachidonic Acid, Active Transport | 10-HETE [cytosol] + ATP [cytosol] + H2O [cytosol] → ADP [cytosol] + H+ [cytosol] + Pi [cytosol] + 10-HETE [extracellular] | several | - | - | 24653705, 9831619, 5555776, 23104810 Closed in the default model.
MAR02398: Resistance-Nodulation-Cell Division (Rnd) Tcdb:2.A.60.1.5 | HCO3- [cytosol] + S-glutathionyl-2-4-dinitrobenzene [cytosol] + 10-HETE [extracellular] → 10-HETE [cytosol] + HCO3- [extracellular] + S-glutathionyl-2-4-dinitrobenzene [extracellular] | several | - | SLCO1B1 | 11076396, 14579113 Closed in the default model.
MAR10410: Transport of W-Hydroxyl Arachidonic Acid, Diffusion | 10-HETE [cytosol] ⇌ 10-HETE [extracellular] | several | - | - | -
MAR02400: Resistance-Nodulation-Cell Division (Rnd) Tcdb:2.A.60.1.5 | HCO3- [cytosol] + S-glutathionyl-ethacrynic acid [cytosol] + 10-HETE [extracellular] → 10-HETE [cytosol] + HCO3- [extracellular] + S-glutathionyl-ethacrynic acid [extracellular] | several | - | SLCO1B1 | 11076396, 14579113 Closed in the default model.
MAR02402: Resistance-Nodulation-Cell Division (Rnd) Tcdb:2.A.60.1.2 | GSH [cytosol] + HCO3- [cytosol] + 10-HETE [extracellular] → 10-HETE [cytosol] + GSH [extracellular] + HCO3- [extracellular] | several | - | SLCO2A1 | 11076394, 11076396, 14579113 Closed in the default model.
MAR02404: Organic Anion Transporter 5 Utilized Transport | 10-HETE [extracellular] → 10-HETE [cytosol] | several | - | SLC22A10 | 11023036, 12739169, 12856180, 12883891, 1554704, 18021224, 4553030, 793184, 8725559, 8781017 Closed in the default model.
MAR06251 | LTD4 [cytosol] → LTD4 [extracellular] | several | - | - | 12883891, 12856180, 11023036, 1554704, 18021224, 4553030, 793184, 8725559, 8781017, 12739169 Closed in the default model.
MAR06140 | HCO3- [cytosol] + LTD4 [extracellular] + S-glutathionyl-2-4-dinitrobenzene [cytosol] → HCO3- [extracellular] + LTD4 [cytosol] + S-glutathionyl-2-4-dinitrobenzene [extracellular] | several | - | SLCO1B1 | 14579113, 11076396 Closed in the default model.
MAR08553 | LTD4 [cytosol] → LTD4 [endoplasmic reticulum] | several | - | - | - Closed in the default model.
MAR06141 | HCO3- [cytosol] + LTD4 [extracellular] + S-glutathionyl-ethacrynic acid [cytosol] → HCO3- [extracellular] + LTD4 [cytosol] + S-glutathionyl-ethacrynic acid [extracellular] | several | - | SLCO1B1 | 14579113, 11076396 Closed in the default model.
MAR06219 | GSH [cytosol] + HCO3- [cytosol] + LTD4 [extracellular] → GSH [extracellular] + HCO3- [extracellular] + LTD4 [cytosol] | several | - | SLCO2A1 | 11076394, 11076396, 14579113 Closed in the default model.
MAR06135 | dehydroepiandrosterone sulfate [extracellular] + HCO3- [cytosol] + S-glutathionyl-ethacrynic acid [cytosol] → dehydroepiandrosterone sulfate [cytosol] + HCO3- [extracellular] + S-glutathionyl-ethacrynic acid [extracellular] | several | - | SLCO1B1 | 14579113, 11076396 Closed in the default model.
MAR06249 | dehydroepiandrosterone sulfate [extracellular] → dehydroepiandrosterone sulfate [cytosol] | several | - | ABCC11 or SLCO2B1 | 12883891, 12856180, 11023036, 1554704, 18021224, 4553030, 793184, 8725559, 8781017, 12739169 Closed in the default model.
MAR08847 | dehydroepiandrosterone sulfate [extracellular] + HCO3- [cytosol] → dehydroepiandrosterone sulfate [cytosol] + HCO3- [extracellular] | several | - | SLCO1A2 or SLCO1B3 or SLCO1B1 or SLCO2B1 | - Closed in the default model.
MAR06987 | succinate [cytosol] ⇌ succinate [peroxisome] | several | - | - | -
MAR03951 | Na+ [cytosol] + sulfite [cytosol] ⇌ Na+ [extracellular] + sulfite [extracellular] | several | - | - | -
MAR10363: Transport of Methylmalonate, Antiport with Sulphite | methylmalonate [cytosol] + sulfite [extracellular] → sulfite [cytosol] + methylmalonate [extracellular] | several | - | - | 18213522 Closed in the default model.